Fatty acid elongation in Chlamydia trachomatis A/363
Subsystem of Path2Models BMID000000142712, a genome-scale metabolic model of Chlamydia trachomatis A/363. It holds 1 reaction.
The model assigns no subsystems; reactions are grouped by the KEGG pathway of their KEGG reaction, so a group may be only a fragment of its pathway. Arrows are two-way because the pipeline did not curate directions.

- H2O + palmitoyl-CoA <=> H(+) + palmitate + CoA in the intracellular. Palmitoyl-CoA hydrolase (EC 3.1.2.2, 3.1.2.22), no gene assigned. KEGG R01274.